Pathway: Quorum sensing - Pseudomonas sp. W03
KEGG pathway pswo02024
Organism: Pseudomonas sp. W03 (Prokaryotes > Bacteria > other Gammaproteobacteria > Pseudomonas)
Derived from the reference map by orthology, which does not show that the pathway is active here.
Class: Cellular Processes > Cellular community - prokaryotes

[Interactions and regulation (reference wiring, genes placed by orthology)]
  SD196_17475 [qseC]/SD196_23415 [qseC] activates SD196_17470 [qseB]/SD196_23410 [qseB] and SD196_10100 [kdpE] by phosphorylation.
  crp/SD196_26115 [crp] induces expression of zur.

[Genes]
  hfq (SD196_24400): (GenBank) RNA chaperone Hfq [K03666]
  trpE (SD196_02690): (GenBank) anthranilate synthase component I [K01657; EC 4.1.3.27]
  SD196_02805: aminodeoxychorismate/anthranilate synthase component II [K01658; EC 4.1.3.27]
  SD196_03270: 3-deoxy-7-phosphoheptulonate synthase [K01626; EC 2.5.1.54]
  SD196_10620: 3-deoxy-7-phosphoheptulonate synthase [K01626; EC 2.5.1.54]
  SD196_18190: 3-deoxy-7-phosphoheptulonate synthase class II [K01626; EC 2.5.1.54]
  SD196_17475: ATP-binding protein [K07645; EC 2.7.13.3]
  SD196_23415: ATP-binding protein [K07645; EC 2.7.13.3]
  SD196_17470: response regulator [K07666]
  SD196_23410: response regulator [K07666]
  SD196_10100: response regulator [K07667]
  SD196_00625: ABC transporter substrate-binding protein [K02055]
  SD196_02655: ABC transporter substrate-binding protein [K02055]
  SD196_02665: ABC transporter substrate-binding protein [K02055]
  SD196_07165: ABC transporter substrate-binding protein [K02055]
  SD196_08110: extracellular solute-binding protein [K02055]
  ydcS (SD196_10535): (GenBank) putative ABC transporter substrate-binding protein YdcS [K02055]
  SD196_11500: ABC transporter substrate-binding protein [K02055]
  SD196_12170: ABC transporter substrate-binding protein [K02055]
  SD196_14845: ABC transporter substrate-binding protein [K02055]
  SD196_17585: ABC transporter substrate-binding protein [K02055]
  ydcS (SD196_20895): (GenBank) putative ABC transporter substrate-binding protein YdcS [K02055]
  SD196_24580: ABC transporter substrate-binding protein [K02055]
  SD196_26910: ABC transporter substrate-binding protein [K02055]
  SD196_02675: ABC transporter permease [K02053]
  SD196_08095: ABC transporter permease [K02053]
  SD196_10520: ABC transporter permease [K02053]
  SD196_12160: ABC transporter permease [K02053]
  SD196_14835: ABC transporter permease [K02053]
  SD196_17595: ABC transporter permease [K02053]
  SD196_20910: ABC transporter permease [K02053]
  SD196_02670: ABC transporter permease [K02054]
  SD196_08100: ABC transporter permease subunit [K02054]
  SD196_10525: ABC transporter permease [K02054]
  SD196_12165: ABC transporter permease [K02054]
  SD196_14840: ABC transporter permease [K02054]
  SD196_17590: ABC transporter permease [K02054]
  SD196_20905: ABC transporter permease [K02054]
  SD196_02660: ABC transporter ATP-binding protein [K02052]
  SD196_08090: ABC transporter ATP-binding protein [K02052]
  SD196_10530: ABC transporter ATP-binding protein [K02052]
  SD196_12155: ABC transporter ATP-binding protein [K02052]
  SD196_14850: ABC transporter ATP-binding protein [K02052]
  SD196_17580: ABC transporter ATP-binding protein [K02052]
  SD196_20900: ABC transporter ATP-binding protein [K02052]
  SD196_07200: branched-chain amino acid ABC transporter substrate-binding protein [K01999]
  SD196_24230: branched-chain amino acid ABC transporter substrate-binding protein [K01999]
  livH (SD196_07195): (GenBank) high-affinity branched-chain amino acid ABC transporter permease LivH [K01997]
  SD196_24225: branched-chain amino acid ABC transporter permease LivH [K01997]
  SD196_07190: high-affinity branched-chain amino acid ABC transporter permease LivM [K01998]
  livM (SD196_24220): (GenBank) high-affinity branched-chain amino acid ABC transporter permease LivM [K01998]
  livG (SD196_07185): (GenBank) high-affinity branched-chain amino acid ABC transporter ATP-binding protein LivG [K01995]
  SD196_24215: ATP-binding cassette domain-containing protein [K01995]
  SD196_07180: ATP-binding cassette domain-containing protein [K01996]
  SD196_24210: ABC transporter ATP-binding protein [K01996]
  SD196_00290: AMP-binding protein [K01897; EC 6.2.1.3]
  fadD2 (SD196_07315): (GenBank) long-chain-fatty-acid--CoA ligase FadD2 [K01897; EC 6.2.1.3]
  fadD1 (SD196_07325): (GenBank) long-chain-fatty-acid--CoA ligase FadD1 [K01897; EC 6.2.1.3]
  SD196_10025: AMP-binding protein [K01897; EC 6.2.1.3]
  SD196_13955: long-chain fatty acid--CoA ligase [K01897; EC 6.2.1.3]
  SD196_14560: AMP-binding protein [K01897; EC 6.2.1.3]
  crp (SD196_02820): (GenBank) cAMP-activated global transcriptional regulator CRP [K10914]
  SD196_26115: Crp/Fnr family transcriptional regulator [K10914]
  zur (SD196_00880): (GenBank) zinc uptake transcriptional repressor Zur [K09823]
  ribA (SD196_03440): (GenBank) GTP cyclohydrolase II [K01497; EC 3.5.4.25]
  ribD (SD196_03395): (GenBank) bifunctional diaminohydroxyphosphoribosylaminopyrimidine deaminase/5-amino-6-(5-phosphoribosylamino)uracil reductase RibD [K11752; EC 3.5.4.26, 1.1.1.193]
  SD196_07975: DMT family transporter [K09936]
  SD196_23875: DMT family transporter [K09936]
  SD196_02050: AdeC/AdeK/OprM family multidrug efflux complex outer membrane factor [K18139]
  SD196_10155: efflux transporter outer membrane subunit [K18139]
  SD196_12135: TolC family protein [K18139]
  SD196_21845: efflux transporter outer membrane subunit [K18139]
  SD196_25395: efflux transporter outer membrane subunit [K18139]
  yidC (SD196_27600): (GenBank) membrane protein insertase YidC [K03217]
  secE (SD196_02965): (GenBank) preprotein translocase subunit SecE [K03073]
  secG (SD196_23280): (GenBank) preprotein translocase subunit SecG [K03075]
  secY (SD196_03130): (GenBank) preprotein translocase subunit SecY [K03076]
  yajC (SD196_21345): (GenBank) preprotein translocase subunit YajC [K03210]
  secA (SD196_05475): (GenBank) preprotein translocase subunit SecA [K03070; EC 7.4.2.8]
  ftsY (SD196_01790): (GenBank) signal recognition particle-docking protein FtsY [K03110]
  secB (SD196_25265): (GenBank) protein-export chaperone SecB [K03071]
  ffh (SD196_21050): (GenBank) signal recognition particle protein [K03106; EC 3.6.5.4]
